Valine, leucine and isoleucine biosynthesis in Bacillus subtilis subsp. subtilis str. 168
Subsystem of Bacillus_subtilis_subsp._subtilis_str._168_SEED_model (yw595/SEED), a genome-scale metabolic model of Bacillus subtilis subsp. subtilis str. 168. It holds 10 reactions and 7 genes.
The model file names no subsystems; reactions are grouped by the subsystem or pathway that their identifiers have in BiGG, VMH, KEGG or MetaCyc, so a group may be only a fragment of its pathway.

1. 3-Carboxy-3-hydroxy-4-methylpentanoate 3-methyl-2-oxobutanoate-lyase, EC 4.1.3.12
   H2O + Acetyl-CoA + 3-Methyl-2-oxobutanoate => CoA + H+ + 2-Isopropylmalate  (cytosol)
   Genes: peg.2831

2. 2-Isopropylmalate hydro-lyase, EC 4.2.1.33
   2-Isopropylmalate <=> H2O + 2-Isopropylmaleate  (cytosol)
   Genes: (peg.2829) or (peg.2828)

3. 3-Isopropylmalate hydro-lyase, EC 4.2.1.33
   3-Isopropylmalate <=> H2O + 2-Isopropylmaleate  (cytosol)
   Genes: peg.2828 and peg.2829

4. (S)-2-Aceto-2-hydroxybutanoate:NADP+ oxidoreductase (isomerizing), EC 1.1.1.86
   2-Aceto-2-hydroxybutanoate <=> (R)-3-Hydroxy-3-methyl-2-oxopentanoate  (cytosol)
   Genes: peg.2832

5. (R)-2,3-Dihydroxy-3-methylpentanoate:NADP+ oxidoreductase, EC 1.1.1.86
   NADP + 2,3-Dihydroxy-3-methylvalerate <=> NADPH + H+ + (R)-3-Hydroxy-3-methyl-2-oxopentanoate  (cytosol)
   Genes: peg.2832

6. (R)-2,3-Dihydroxy-3-methylbutanoate:NADP+ oxidoreductase, EC 1.1.1.86
   NADP + 2,3-Dihydroxy-isovalerate <=> NADPH + H+ + 2-Oxo-3-hydroxyisovalerate  (cytosol)
   Genes: peg.2832

7. (R)-2,3-Dihydroxy-3-methylpentanoate hydro-lyase, EC 4.2.1.9
   2,3-Dihydroxy-3-methylvalerate => H2O + 3MOP  (cytosol)
   Genes: peg.2193

8. L-Isoleucine:NAD+ oxidoreductase(deaminating), EC 1.4.1.9
   NADH + NH3 + H+ + 3MOP => H2O + NAD + L-Isoleucine  (cytosol)
   Genes: peg.2412

9. 3-Isopropylmalate:NAD+ oxidoreductase, EC 1.1.1.85
   NAD + 3-Isopropylmalate <=> NADH + H+ + 2-isopropyl-3-oxosuccinate  (cytosol)
   Genes: peg.2830

10. 2-Oxo-4-methyl-3-carboxypentanoate decarboxylation
   H+ + 2-isopropyl-3-oxosuccinate => CO2 + 4MOP  (cytosol)
   Genes: none (spontaneous)